LPL_RA11 (Devlin-Moyer/macaw): partial TCA cycle (obligate autotrophs)
Organism: Lactiplantibacillus plantarum WCFS1
3 reactions and 3 genes.

reaction | equation | compartment | EC | gene rule | PMID
fumarase;fumarase B;fumarate hydratase;fumarase C;;fumarase A | (S)-malate <=> fumarate + H2O | system | 4.2.1.2 | lp_1112 | -
aspartate transaminase;aspartate aminotransferase | 2-oxoglutarate + L-aspartate <=> L-glutamate + oxaloacetate | system | 2.6.1.1 | lp_1739 | -
glutamate dehydrogenase 2 (NADP-dependent);glutamate dehydrogenase 1 (NADP-dependent);glutamate dehydrogenase (NADP-dependent);L-glutamate:NADP+ oxidoreductase (deaminating) | L-glutamate + NADP+ + H2O <=> 2-oxoglutarate + ammonium + NADPH + H+ | system | 1.4.1.4 | lp_1169 | -

Genes: lp_1739, lp_1169, lp_1112